Vitamin B12 metabolism in Enterococcus faecalis YI6 1
Subsystem of AGORA2 Enterococcus faecalis YI6 1, a genome-scale metabolic model of Enterococcus faecalis YI6 1, version 2.01. It holds 11 reactions and 1 gene.

- ATP + Cobinamide + proton ⇌ Adenosyl cobinamide + triphosphate(5-) in the cytosol. Cobinamide adenyltransferase (EC 2.5.1.17), no gene assigned. MetaNetX MNXR81868.
- Adenosyl cobinamide + ATP → Adenosyl cobinamide phosphate + ADP + proton in the cytosol. Adenosyl cobinamide kinase (EC 2.7.1.156), no gene assigned. MetaNetX MNXR81559.
- Adenosyl cobinamide phosphate + GTP + proton → Adenosine-GDP-cobinamide + Diphosphate in the cytosol. Adenosyl cobinamide phosphate guanyltransferase (EC 2.7.1.156), no gene assigned. MetaNetX MNXR356.
- Adenosine-GDP-cobinamide + N1-(alpha-D-ribosyl)-5,6-dimethylbenzimidazole → Adenosylcobalamin + GMP + proton in the cytosol. Adenosylcobalamin 5-phosphate synthase (EC 3.1.3.73), no gene assigned. MetaNetX MNXR81563.
- 2 S-Adenosyl-L-methionine + Coproporphyrinogen III → 2 Carbon dioxide + 2 5-Deoxyadenosine + 2 L-methionine + Protoporphyrinogen IX in the cytosol. Oxygen Independent coproporphyrinogen-III oxidase (EC 1.3.99.22), no gene assigned. MetaNetX MNXR1273.
- 3 Fumarate + Protoporphyrinogen IX → Protoporphyrin + 3 Succinate in the cytosol. protoporphyrinogen oxidase (anaerobic) (EC 1.3.3.4), no gene assigned. MetaNetX MNXR69778.
- ATP + Cob(I)yrinate a,c diamide + proton → Adenosyl cobyrinate diamide + triphosphate(5-) in the cytosol. cob(I)yrinic acid a,c-diamide adenosyltransferase (EC 2.5.1.17), encoded by 1158667.3.1523_31.peg. MetaNetX MNXR82082.
- N1-(5-Phospho-alpha-D-ribosyl)-5,6-dimethylbenzimidazole + Water → hydrogenphosphate + N1-(alpha-D-ribosyl)-5,6-dimethylbenzimidazole in the cytosol. alpha-ribazole 5-phosphate phosphatase (EC 3.1.3.-), no gene assigned. MetaNetX MNXR4671.
- 2 S-Adenosyl-L-methionine + Uroporphyrinogen III → 2 S-Adenosyl-L-homocysteine + dihydrosirohydrochlorin + proton in the cytosol. uroporphyrinogen methyltransferase (EC 2.1.1.107), no gene assigned. MetaNetX MNXR5286.
- dihydrosirohydrochlorin + Nicotinamide adenine dinucleotide → proton + Nicotinamide adenine dinucleotide - reduced + sirohydrochlorin in the cytosol. sirohydrochlorin dehydrogenase (NAD) (EC 1.3.1.76, 2.1.1.107), no gene assigned. MetaNetX MNXR69898.
- Fe2+ + sirohydrochlorin → 3 proton + Siroheme in the cytosol. sirohydrochlorin ferrochelatase (EC 2.1.1.107, 1.3.1.76, 4.99.1.4), no gene assigned. MetaNetX MNXR69900.